Pathway: Biosynthesis of cofactors - Pleomorphomonas sp. SM30 (part 2 of 2)
KEGG pathway pleo01240
Organism: Pleomorphomonas sp. SM30 (Prokaryotes > Bacteria > Alphaproteobacteria > Pleomorphomonas)
The steps and any description are KEGG's general ones. This genome's genes are matched to them by orthology.

Pimeloyl-ACP biosynthesis, BioC-BioH pathway, malonyl-ACP => pimeloyl-ACP (module M00572, partly present):
Step 3: 3-Ketoglutaryl-[acp] methyl ester => 3-Hydroxyglutaryl-[acp] methyl ester. 3-Ketoglutaryl-[acp] methyl ester + NADPH + H+ <=> 3-Hydroxyglutaryl-[acp] methyl ester + NADP+ (R10116, EC 1.1.1.100). Catalysed by 3-oxoacyl-[acyl-carrier protein] reductase: fabG_1 (OHA_1_00426), fabG_2 (OHA_1_00435), fabG_3 (OHA_1_00792), fabG_4 (OHA_1_00793), fabG_5 (OHA_1_01068), linC (OHA_1_01338).
Step 4: 3-Hydroxyglutaryl-[acp] methyl ester => Enoylglutaryl-[acp] methyl ester. 3-Hydroxyglutaryl-[acp] methyl ester <=> Enoylglutaryl-[acp] methyl ester + H2O (R10117, EC 4.2.1.59). Catalysed by 3-hydroxyacyl-[acyl-carrier-protein] dehydratase: fabZ (OHA_1_00130).
Step 5: Enoylglutaryl-[acp] methyl ester => Glutaryl-[acp] methyl ester. Enoylglutaryl-[acp] methyl ester + NADPH + H+ <=> Glutaryl-[acp] methyl ester + NADP+ (R10118, EC 1.3.1.10). Catalysed by enoyl-[acyl-carrier protein] reductase I: fabI_1 (OHA_1_00206), fabI_2 (OHA_1_02396), fabI_3 (OHA_1_03258).
Step 6: Glutaryl-[acp] methyl ester => 3-Ketopimeloyl-[acp] methyl ester. Glutaryl-[acp] methyl ester + Malonyl-[acyl-carrier protein] <=> 3-Ketopimeloyl-[acp] methyl ester + CO2 + Acyl-carrier protein (R10119, EC 2.3.1.179, 2.3.1.41). Catalysed by 3-oxoacyl-[acyl-carrier-protein] synthase I: fabB; 3-oxoacyl-[acyl-carrier-protein] synthase II: fabF.
Step 7: 3-Ketopimeloyl-[acp] methyl ester => 3-Hydroxypimeloyl-[acp] methyl ester. 3-Ketopimeloyl-[acp] methyl ester + NADPH + H+ <=> 3-Hydroxypimeloyl-[acp] methyl ester + NADP+ (R10120, EC 1.1.1.100). Catalysed by 3-oxoacyl-[acyl-carrier protein] reductase: fabG_1, fabG_2, fabG_3, fabG_4, fabG_5, linC.
Step 8: 3-Hydroxypimeloyl-[acp] methyl ester => Enoylpimeloyl-[acp] methyl ester. 3-Hydroxypimeloyl-[acp] methyl ester <=> Enoylpimeloyl-[acp] methyl ester + H2O (R10121, EC 4.2.1.59). Catalysed by 3-hydroxyacyl-[acyl-carrier-protein] dehydratase: fabZ.
Step 9: Enoylpimeloyl-[acp] methyl ester => Pimeloyl-[acyl-carrier protein] methyl ester. Enoylpimeloyl-[acp] methyl ester + NADPH + H+ <=> Pimeloyl-[acyl-carrier protein] methyl ester + NADP+ (R10122, EC 1.3.1.10). Catalysed by enoyl-[acyl-carrier protein] reductase I: fabI_1, fabI_2, fabI_3.
Step 10: Pimeloyl-[acyl-carrier protein] methyl ester => Pimeloyl-[acyl-carrier protein]. Reaction R09725. No gene is listed for this step.

De novo pyrimidine biosynthesis, glutamine (+ PRPP) => UMP (module M00051, partly present):
Step 1: L-Glutamine => Carbamoyl phosphate. 2 ATP + L-Glutamine + HCO3- + H2O <=> 2 ADP + Orthophosphate + L-Glutamate + Carbamoyl phosphate (R00575, EC 6.3.5.5). Catalysed by carbamoyl-phosphate synthase large subunit: carB (OHA_1_02176); carbamoyl-phosphate synthase small subunit: carA (OHA_1_02172).
Step 2: Carbamoyl phosphate => N-Carbamoyl-L-aspartate. Carbamoyl phosphate + L-Aspartate <=> Orthophosphate + N-Carbamoyl-L-aspartate (R01397, EC 2.1.3.2). Catalysed by aspartate carbamoyltransferase catalytic subunit: pyrB (OHA_1_00837).
Step 3: N-Carbamoyl-L-aspartate => (S)-Dihydroorotate. (S)-Dihydroorotate + H2O <=> N-Carbamoyl-L-aspartate (R01993, EC 3.5.2.3). Catalysed by dihydroorotase: lhyD (OHA_1_00196), pyrC (OHA_1_00836).
Step 4: (S)-Dihydroorotate => Orotate. (S)-Dihydroorotate + Quinone <=> Orotate + Hydroquinone (R01868, EC 1.3.5.2). Catalysed by dihydroorotate dehydrogenase: pyrD (OHA_1_02295).
Step 5: Orotate + 5-Phospho-alpha-D-ribose 1-diphosphate => Orotidine 5'-phosphate. Orotidine 5'-phosphate + Diphosphate <=> Orotate + 5-Phospho-alpha-D-ribose 1-diphosphate (R01870, EC 2.4.2.10). Catalysed by orotate phosphoribosyltransferase: pyrE (OHA_1_01190).
Step 6: Orotidine 5'-phosphate => UMP. Orotidine 5'-phosphate <=> UMP + CO2 (R00965, EC 4.1.1.23). Catalysed by orotidine-5'-phosphate decarboxylase: OHA_1_02019.

Ubiquinone biosynthesis, O2-independent, prokaryotes, chorismate (+ polyprenyl-PP) => ubiquinol (module M00989, partly present):
Step 1: Chorismate <=> 4-Hydroxybenzoate. Reaction R01302. No gene is listed for this step.
Step 2: 4-Hydroxybenzoate + all-trans-Polyprenyl diphosphate => 4-Hydroxy-3-polyprenylbenzoate. all-trans-Polyprenyl diphosphate + 4-Hydroxybenzoate <=> 4-Hydroxy-3-polyprenylbenzoate + Diphosphate (R05000, EC 2.5.1.39). Catalysed by 4-hydroxybenzoate polyprenyltransferase: ubiA (OHA_1_01854).
Step 3: 4-Hydroxy-3-polyprenylbenzoate => 2-Polyprenylphenol. Reaction R04985. No gene is listed for this step.
Step 4: 2-Polyprenylphenol => 2-Polyprenyl-6-hydroxyphenol. 2-Polyprenylphenol + Prephenate + Acceptor <=> 2-Polyprenyl-6-hydroxyphenol + Phenylpyruvate + CO2 + Reduced acceptor (R13439, EC 1.97.1.15). Catalysed by 2-(all-trans-polyprenyl)phenol 6-hydroxylase (prephenate) UbiU: yhbU (OHA_1_03431); 2-(all-trans-polyprenyl)phenol 6-hydroxylase (prephenate) UbiV: OHA_1_03432.
Step 5: 2-Polyprenyl-6-hydroxyphenol => 2-Polyprenyl-6-methoxyphenol. 2-Polyprenyl-6-hydroxyphenol + S-Adenosyl-L-methionine <=> 2-Polyprenyl-6-methoxyphenol + S-Adenosyl-L-homocysteine (R08769, EC 2.1.1.222). Catalysed by 2-polyprenyl-6-hydroxyphenyl methylase / 3-demethylubiquinone-9 3-methyltransferase: ubiG_2 (OHA_1_03456).
Step 6: 2-Polyprenyl-6-methoxyphenol => 2-Methoxy-6-all-trans-polyprenyl-1,4-benzoquinol. 2-Polyprenyl-6-methoxyphenol + Prephenate + Acceptor <=> 2-Methoxy-6-all-trans-polyprenyl-1,4-benzoquinol + Phenylpyruvate + CO2 + Reduced acceptor (R13440, EC 1.97.1.15). Catalysed by 2-(all-trans-polyprenyl)phenol 6-hydroxylase (prephenate) UbiU: yhbU; 2-(all-trans-polyprenyl)phenol 6-hydroxylase (prephenate) UbiV: OHA_1_03432.
Step 7: 2-Methoxy-6-all-trans-polyprenyl-1,4-benzoquinol => 5-Methoxy-2-methyl-3-(all-trans-polyprenyl)benzene-1,4-diol. S-Adenosyl-L-methionine + 2-Methoxy-6-all-trans-polyprenyl-1,4-benzoquinol <=> S-Adenosyl-L-homocysteine + 5-Methoxy-2-methyl-3-(all-trans-polyprenyl)benzene-1,4-diol (R09737, EC 2.1.1.201). Catalysed by demethylmenaquinone methyltransferase / 2-methoxy-6-polyprenyl-1,4-benzoquinol methylase: ubiE (OHA_1_03271).
Step 8: 5-Methoxy-2-methyl-3-(all-trans-polyprenyl)benzene-1,4-diol => 3-Demethylubiquinol. 5-Methoxy-2-methyl-3-(all-trans-polyprenyl)benzene-1,4-diol + Prephenate + Acceptor <=> 3-Demethylubiquinol + Phenylpyruvate + CO2 + Reduced acceptor (R13441, EC 1.97.1.15). Catalysed by 2-(all-trans-polyprenyl)phenol 6-hydroxylase (prephenate) UbiU: yhbU; 2-(all-trans-polyprenyl)phenol 6-hydroxylase (prephenate) UbiV: OHA_1_03432.
Step 9: 3-Demethylubiquinol => Ubiquinol. S-Adenosyl-L-methionine + 3-Demethylubiquinol <=> S-Adenosyl-L-homocysteine + Ubiquinol (R12657, EC 2.1.1.64). Catalysed by 2-polyprenyl-6-hydroxyphenyl methylase / 3-demethylubiquinone-9 3-methyltransferase: ubiG_2.

Pyridoxal phosphate biosynthesis, erythrose-4P => pyridoxal-P (module M00124, partly present):
Step 1: D-Erythrose 4-phosphate <=> 4-Phospho-D-erythronate. Reaction R01825. No gene is listed for this step.
Step 2: 4-Phospho-D-erythronate <=> 2-Oxo-3-hydroxy-4-phosphobutanoate. Reaction R04210. No gene is listed for this step.
Step 3: 2-Oxo-3-hydroxy-4-phosphobutanoate <=> O-Phospho-4-hydroxy-L-threonine. O-Phospho-4-hydroxy-L-threonine + 2-Oxoglutarate <=> 2-Oxo-3-hydroxy-4-phosphobutanoate + L-Glutamate (R05085, EC 2.6.1.52). Catalysed by phosphoserine aminotransferase: serC (OHA_1_03720).
Step 4: O-Phospho-4-hydroxy-L-threonine => 2-Amino-3-oxo-4-phosphonooxybutyrate. O-Phospho-4-hydroxy-L-threonine + NAD+ <=> 2-Amino-3-oxo-4-phosphonooxybutyrate + NADH + H+ (R05681, EC 1.1.1.262). Catalysed by 4-hydroxythreonine-4-phosphate dehydrogenase: pdxA1 (OHA_1_00865).
Step 5: 2-Amino-3-oxo-4-phosphonooxybutyrate => 3-Amino-2-oxopropyl phosphate. 2-Amino-3-oxo-4-phosphonooxybutyrate <=> 3-Amino-2-oxopropyl phosphate + CO2 (R07406, EC 1.1.1.262). Catalysed by 4-hydroxythreonine-4-phosphate dehydrogenase: pdxA1.
Step 6: 3-Amino-2-oxopropyl phosphate => Pyridoxine phosphate. 3-Amino-2-oxopropyl phosphate + 1-Deoxy-D-xylulose 5-phosphate <=> Pyridoxine phosphate + Orthophosphate + 2 H2O (R05838, EC 2.6.99.2). Catalysed by pyridoxine 5-phosphate synthase: pdxJ (OHA_1_04216).
Step 7: Pyridoxine phosphate => Pyridoxal phosphate. Pyridoxine phosphate + Oxygen <=> Hydrogen peroxide + Pyridoxal phosphate (R00278, EC 1.4.3.5). Catalysed by pyridoxamine 5'-phosphate oxidase: pdxH (OHA_1_01760).

NAD biosynthesis, tryptophan => quinolinate => NAD (module M00912, partly present):
Step 1: L-Tryptophan => L-Formylkynurenine. L-Tryptophan + Oxygen <=> L-Formylkynurenine (R00678, EC 1.13.11.11). Catalysed by tryptophan 2,3-dioxygenase: kynA (OHA_1_03425).
Step 2: L-Formylkynurenine => L-Kynurenine. L-Formylkynurenine + H2O <=> Formate + L-Kynurenine (R01959, EC 3.5.1.9). Catalysed by arylformamidase: OHA_1_02684.
Step 3: L-Kynurenine => 3-Hydroxy-L-kynurenine. Reaction R01960. No gene is listed for this step.
Step 4: 3-Hydroxy-L-kynurenine => 3-Hydroxyanthranilate. 3-Hydroxy-L-kynurenine + H2O <=> 3-Hydroxyanthranilate + L-Alanine (R02668, EC 3.7.1.3). Catalysed by kynureninase: kynU (OHA_1_03424).
Step 5: 3-Hydroxyanthranilate => 2-Amino-3-carboxymuconate semialdehyde. Reaction R02665. No gene is listed for this step.
Step 6: 2-Amino-3-carboxymuconate semialdehyde => Quinolinate. Quinolinate + H2O <=> 2-Amino-3-carboxymuconate semialdehyde (R04293). Non-enzymatic.
Step 7: Quinolinate => Nicotinate D-ribonucleotide. Reaction R03348. No gene is listed for this step.
Step 8: Nicotinate D-ribonucleotide => Deamino-NAD+. ATP + Nicotinate D-ribonucleotide <=> Diphosphate + Deamino-NAD+ (R03005, EC 2.7.7.18). Catalysed by nicotinate-nucleotide adenylyltransferase: nadD (OHA_1_03108).
Step 9: Deamino-NAD+ => NAD+. ATP + Deamino-NAD+ + Ammonia <=> AMP + Diphosphate + NAD+ (R00189, EC 6.3.1.5). Catalysed by NAD+ synthase: nadE (OHA_1_01390).

Thiamine biosynthesis, prokaryotes, AIR (+ DXP/glycine) => TMP/TPP (module M00895, partly present):
Step 1: Sulfur-carrier protein => Adenylyl-[sulfur-carrier protein]. Reaction R07459. No gene is listed for this step.
Step 2: Adenylyl-[sulfur-carrier protein] => Thiocarboxy-[sulfur-carrier protein]. Reaction R07461. No gene is listed for this step.
Step 3: New starting compound: Glycine => Iminoglycine. Glycine + Oxygen <=> Iminoglycine + Hydrogen peroxide (R07463, EC 1.4.3.19). Catalysed by glycine oxidase: thiO_2 (OHA_1_04357).
Step 4: 1-Deoxy-D-xylulose 5-phosphate + Iminoglycine + Thiocarboxy-[sulfur-carrier protein] => 2-[(2R,5Z)-2-Carboxy-4-methylthiazol-5(2H)-ylidene]ethyl phosphate. 1-Deoxy-D-xylulose 5-phosphate + Iminoglycine + Thiocarboxy-[sulfur-carrier protein] <=> 2-[(2R,5Z)-2-Carboxy-4-methylthiazol-5(2H)-ylidene]ethyl phosphate + Sulfur-carrier protein + 2 H2O (R10247, EC 2.8.1.10). Catalysed by thiazole synthase: thiG (OHA_1_04359).
Step 5: 2-[(2R,5Z)-2-Carboxy-4-methylthiazol-5(2H)-ylidene]ethyl phosphate => 2-(2-Carboxy-4-methylthiazol-5-yl)ethyl phosphate. Reaction R09977. No gene is listed for this step.
Step 6: New starting compound: Aminoimidazole ribotide => 4-Amino-2-methyl-5-(phosphooxymethyl)pyrimidine. Reaction R03472. No gene is listed for this step.
Step 7: 4-Amino-2-methyl-5-(phosphooxymethyl)pyrimidine => 4-Amino-5-hydroxymethyl-2-methylpyrimidine diphosphate. ATP + 4-Amino-2-methyl-5-(phosphooxymethyl)pyrimidine <=> ADP + 4-Amino-5-hydroxymethyl-2-methylpyrimidine diphosphate (R04509, EC 2.7.4.7). Catalysed by hydroxymethylpyrimidine/phosphomethylpyrimidine kinase: thiD (OHA_1_04362).
Step 8: 4-Amino-5-hydroxymethyl-2-methylpyrimidine diphosphate + 2-(2-Carboxy-4-methylthiazol-5-yl)ethyl phosphate => Thiamin monophosphate. 4-Amino-5-hydroxymethyl-2-methylpyrimidine diphosphate + 2-(2-Carboxy-4-methylthiazol-5-yl)ethyl phosphate <=> Thiamin monophosphate + Diphosphate + CO2 (R10712, EC 2.5.1.3). Catalysed by thiamine-phosphate pyrophosphorylase: OHA_1_03708, thiE (OHA_1_04360).
Step 9: Thiamin monophosphate => Thiamin diphosphate. ATP + Thiamin monophosphate <=> ADP + Thiamin diphosphate (R00617, EC 2.7.4.16). Catalysed by thiamine-monophosphate kinase: thiL (OHA_1_01130).

Pantothenate biosynthesis, valine/L-aspartate => pantothenate (module M00119, partly present):
Step 1: L-Valine <=> 3-Methyl-2-oxobutanoic acid. L-Valine + 2-Oxoglutarate <=> 3-Methyl-2-oxobutanoic acid + L-Glutamate (R01214, EC 2.6.1.42). Catalysed by branched-chain amino acid aminotransferase: dat_2 (OHA_1_00946), ilvE_1 (OHA_1_01685), ilvE_2 (OHA_1_02202), ilvE_3 (OHA_1_03913).
Step 2: 3-Methyl-2-oxobutanoic acid => 2-Dehydropantoate. 5,10-Methylenetetrahydrofolate + 3-Methyl-2-oxobutanoic acid + H2O <=> Tetrahydrofolate + 2-Dehydropantoate (R01226, EC 2.1.2.11). Catalysed by 3-methyl-2-oxobutanoate hydroxymethyltransferase: panB (OHA_1_00320).
Step 3: 2-Dehydropantoate => (R)-Pantoate. Reaction R02472. No gene is listed for this step.
Step 4: New starting compound: L-Aspartate => beta-Alanine. Reaction R00489. No gene is listed for this step.
Step 5: (R)-Pantoate + beta-Alanine => Pantothenate. ATP + (R)-Pantoate + beta-Alanine <=> AMP + Diphosphate + Pantothenate (R02473, EC 6.3.2.1). Catalysed by pantoate--beta-alanine ligase: panC (OHA_1_00319).

Methanofuran biosynthesis (module M00935, partly present):
Step 1: D-Glyceraldehyde 3-phosphate => (5-Formylfuran-3-yl)methyl phosphate. (5-Formylfuran-3-yl)methyl phosphate + Orthophosphate + 2 H2O <=> 2 D-Glyceraldehyde 3-phosphate (R10935, EC 4.2.3.153). Catalysed by (5-formylfuran-3-yl)methyl phosphate synthase: OHA_1_00716.
Step 2: (5-Formylfuran-3-yl)methyl phosphate => [5-(Aminomethyl)furan-3-yl]methyl phosphate. Reaction R11038. No gene is listed for this step.
Step 3: [5-(Aminomethyl)furan-3-yl]methyl phosphate => [5-(Aminomethyl)furan-3-yl]methyl diphosphate. [5-(Aminomethyl)furan-3-yl]methyl phosphate + ATP <=> [5-(Aminomethyl)furan-3-yl]methyl diphosphate + ADP (R11039, EC 2.7.4.31). Catalysed by 5-(aminomethyl)-3-furanmethanol phosphate kinase: OHA_1_00715.
Step 4: New starting compound: L-Tyrosine => Tyramine. Reaction R00736. No gene is listed for this step.
Step 5: Tyramine => gamma-Glutamyltyramine. Reaction R10902. No gene is listed for this step.
Step 6: [5-(Aminomethyl)furan-3-yl]methyl diphosphate + gamma-Glutamyltyramine => (4-{4-[2-(gamma-L-Glutamylamino)ethyl]phenoxymethyl}furan-2-yl)methanamine. [5-(Aminomethyl)furan-3-yl]methyl diphosphate + gamma-Glutamyltyramine <=> (4-{4-[2-(gamma-L-Glutamylamino)ethyl]phenoxymethyl}furan-2-yl)methanamine + Diphosphate (R11040, EC 2.5.1.131). Catalysed by (4-(4-[2-(gamma-L-glutamylamino)ethyl]phenoxymethyl)furan-2-yl)methanamine synthase: OHA_1_01030.

Further reactions:
  (1R,6R)-6-Hydroxy-2-succinylcyclohexa-2,4-diene-1-carboxylate => 2-Succinylbenzoate. 2-Succinylbenzoate + H2O <=> (1R,6R)-6-Hydroxy-2-succinylcyclohexa-2,4-diene-1-carboxylate (R04031, EC 4.2.1.113). Catalysed by o-succinylbenzoate synthase: menC (OHA_1_01299).
  Demethylmenaquinol => Menaquinol. Demethylmenaquinol + S-Adenosyl-L-methionine <=> Menaquinol + S-Adenosyl-L-homocysteine (R09736, EC 2.1.1.163). Catalysed by demethylmenaquinone methyltransferase / 2-methoxy-6-polyprenyl-1,4-benzoquinol methylase: ubiE.
  2-Polyprenyl-6-methoxyphenol => 2-Methoxy-6-all-trans-polyprenyl-1,4-benzoquinol. 2-Polyprenyl-6-methoxyphenol + Oxygen <=> 2-Methoxy-6-all-trans-polyprenyl-1,4-benzoquinol + H2O (R12658, EC 1.14.13.-). Catalysed by 2-octaprenyl-6-methoxyphenol hydroxylase: ubiF (OHA_1_00772), ubiI (OHA_1_03050).
  Coproporphyrin III => Fe-coproporphyrin III. Fe-coproporphyrin III + 2 H+ <=> Coproporphyrin III + Fe2+ (R11329, EC 4.99.1.9). Catalysed by protoporphyrin/coproporphyrin ferrochelatase: hemH.
  Glycine => 5-Aminolevulinate. Succinyl-CoA + Glycine <=> 5-Aminolevulinate + CoA + CO2 (R00830, EC 2.3.1.37). Catalysed by 5-aminolevulinate synthase: hemA (OHA_1_03808).
  Sirohydrochlorin => Siroheme. Siroheme + 2 H+ <=> Fe2+ + Sirohydrochlorin (R02864, EC 4.99.1.4). Catalysed by uroporphyrin-III C-methyltransferase / precorrin-2 dehydrogenase / sirohydrochlorin ferrochelatase: cysG.
  D-Glucose 1-phosphate => UDP-glucose. UTP + D-Glucose 1-phosphate <=> Diphosphate + UDP-glucose (R00289, EC 2.7.7.9). Catalysed by UTP--glucose-1-phosphate uridylyltransferase: gtaB (OHA_1_03508).
  UDP-glucose => UDP-glucuronate. UDP-glucose + H2O + 2 NAD+ <=> UDP-glucuronate + 2 NADH + 2 H+ (R00286, EC 1.1.1.22). Catalysed by UDPglucose 6-dehydrogenase: tuaD (OHA_1_01724).
  L-Gulonate => L-Gulono-1,4-lactone. L-Gulono-1,4-lactone + H2O <=> L-Gulonate (R02933, EC 3.1.1.17). Catalysed by gluconolactonase: gnl (OHA_1_03835).
  Pimeloyl-[acyl-carrier protein] => 8-Amino-7-oxononanoate. Pimeloyl-[acyl-carrier protein] + L-Alanine <=> 8-Amino-7-oxononanoate + Acyl-carrier protein + CO2 (R10124, EC 2.3.1.47). Catalysed by 8-amino-7-oxononanoate synthase: kbl (OHA_1_00173).
  Pimeloyl-CoA => 8-Amino-7-oxononanoate. Pimeloyl-CoA + L-Alanine <=> 8-Amino-7-oxononanoate + CoA + CO2 (R03210, EC 2.3.1.47). Catalysed by 8-amino-7-oxononanoate synthase: kbl.
  3-Aminopropanal => beta-Alanine. 3-Aminopropanal + NAD+ + H2O <=> beta-Alanine + NADH + H+ (R00904, EC 1.2.1.3). Catalysed by aldehyde dehydrogenase (NAD+): ald_1 (OHA_1_01092), ald_3 (OHA_1_02406).
  Chorismate => 4-Amino-4-deoxychorismate. Chorismate + L-Glutamine <=> 4-Amino-4-deoxychorismate + L-Glutamate (R01716, EC 2.6.1.85). Catalysed by para-aminobenzoate synthetase component II: pabA (OHA_1_00947); para-aminobenzoate synthetase component I: pabB (OHA_1_00948).
  Phylloquinone => Phylloquinol. Phylloquinone + NADH + H+ <=> Phylloquinol + NAD+ (R03816, EC 1.6.5.2). Catalysed by NAD(P)H dehydrogenase (quinone): OHA_1_00365, OHA_1_02807, azoR2 (OHA_1_02808); NAD(P)H dehydrogenase (quinone): pnpB (OHA_1_02316); NAD(P)H dehydrogenase (quinone): qorB (OHA_1_00515).
  Heme => Heme O. Heme + H2O + trans,trans-Farnesyl diphosphate <=> Heme O + Diphosphate (R07411, EC 2.5.1.141). Catalysed by heme o synthase: ctaB (OHA_1_01838).
  Heme O => Heme A. Heme O + H2O + 2 Acceptor <=> Heme A + 2 Reduced acceptor (R07412, EC 1.17.99.9). Catalysed by heme a synthase: ctaA (OHA_1_01073).
  GTP => 7,8-Dihydroneopterin 3'-triphosphate. GTP + H2O <=> 7,8-Dihydroneopterin 3'-triphosphate + Formate (R00424, EC 3.5.4.16). Catalysed by GTP cyclohydrolase IA: folE.
  4-Methyl-5-(2-phosphooxyethyl)thiazole + 4-Amino-5-hydroxymethyl-2-methylpyrimidine diphosphate => Thiamin monophosphate. 4-Amino-5-hydroxymethyl-2-methylpyrimidine diphosphate + 4-Methyl-5-(2-phosphooxyethyl)thiazole <=> Diphosphate + Thiamin monophosphate (R03223, EC 2.5.1.3). Catalysed by thiamine-phosphate pyrophosphorylase: OHA_1_03708, thiE.
  Menaquinone => Menaquinol. Menaquinone + H+ + NADH <=> Menaquinol + NAD+ (R02964, EC 1.6.5.2). Catalysed by NAD(P)H dehydrogenase (quinone): OHA_1_00365, OHA_1_02807, azoR2; NAD(P)H dehydrogenase (quinone): pnpB; NAD(P)H dehydrogenase (quinone): qorB.
  NAD+ => NADP+. ATP + NAD+ <=> ADP + NADP+ (R00104, EC 2.7.1.23). Catalysed by NAD+ kinase: ppnK (OHA_1_02236).
  Dihydrofolate <=> Folate. Dihydrofolate + NAD+ <=> Folate + NADH + H+ (R02235, EC 1.5.1.3). Catalysed by dihydrofolate reductase: dhfrIII.
  Folate => Tetrahydrofolate. Tetrahydrofolate + 2 NAD+ <=> Folate + 2 NADH + 2 H+ (R00937, EC 1.5.1.3). Catalysed by dihydrofolate reductase: dhfrIII.
  Tetrahydrofolate <=> THF-L-glutamate. ATP + Tetrahydrofolate + L-Glutamate <=> ADP + Orthophosphate + THF-L-glutamate (R00942, EC 6.3.2.17). Catalysed by dihydrofolate synthase / folylpolyglutamate synthase: folC.
  Folate => Tetrahydrofolate. Tetrahydrofolate + 2 NADP+ <=> Folate + 2 NADPH + 2 H+ (R00940, EC 1.5.1.3). Catalysed by dihydrofolate reductase: dhfrIII.
  Dihydrofolate <=> Folate. Dihydrofolate + NADP+ <=> Folate + NADPH + H+ (R02236, EC 1.5.1.3). Catalysed by dihydrofolate reductase: dhfrIII.
  UDP-glucuronate <=> UDP-D-galacturonate (R01385, EC 5.1.3.6). Catalysed by UDP-glucuronate 4-epimerase: OHA_1_01725.
  Thiamine => 5-(2-Hydroxyethyl)-4-methylthiazole + 4-Amino-5-hydroxymethyl-2-methylpyrimidine. Thiamine + H2O <=> 4-Amino-5-hydroxymethyl-2-methylpyrimidine + 5-(2-Hydroxyethyl)-4-methylthiazole + H+ (R02133, EC 3.5.99.2). Catalysed by thiaminase (transcriptional activator TenA): tenA (OHA_1_00322).
  4-Amino-5-hydroxymethyl-2-methylpyrimidine => 4-Amino-2-methyl-5-(phosphooxymethyl)pyrimidine. ATP + 4-Amino-5-hydroxymethyl-2-methylpyrimidine <=> ADP + 4-Amino-2-methyl-5-(phosphooxymethyl)pyrimidine (R03471, EC 2.7.1.49). Catalysed by hydroxymethylpyrimidine/phosphomethylpyrimidine kinase: thiD.
  Enzyme N6-(dihydrolipoyl)lysine <=> Enzyme N6-(lipoyl)lysine. Enzyme N6-(dihydrolipoyl)lysine + NAD+ <=> Enzyme N6-(lipoyl)lysine + NADH + H+ (R07618, EC 1.8.1.4). Catalysed by dihydrolipoyl dehydrogenase: lpd (OHA_1_00760), lpd3 (OHA_1_03219).
  Pyridoxal <=> Pyridoxal phosphate. ATP + Pyridoxal <=> ADP + Pyridoxal phosphate (R00174, EC 2.7.1.35). Catalysed by pyridoxine kinase: pdxK (OHA_1_03093).
  L-Methionine => S-Adenosyl-L-methionine. Orthophosphate + Diphosphate + S-Adenosyl-L-methionine <=> ATP + L-Methionine + H2O (R00177, EC 2.5.1.6). Catalysed by S-adenosylmethionine synthetase: metK (OHA_1_03360).
  Nicotinamide => Nicotinate. Nicotinamide + H2O <=> Nicotinate + Ammonia (R01268, EC 3.5.1.19). Catalysed by nicotinamidase/pyrazinamidase: OHA_1_04153.
  Nicotinate => Nicotinate D-ribonucleotide. Nicotinate D-ribonucleotide + Diphosphate + ADP + Orthophosphate <=> Nicotinate + 5-Phospho-alpha-D-ribose 1-diphosphate + ATP + H2O + H+ (R01724, EC 6.3.4.21). Catalysed by nicotinate phosphoribosyltransferase: pncB (OHA_1_00782).
  Cob(I)alamin => Cobamide coenzyme. ATP + Cob(I)alamin <=> Triphosphate + Cobamide coenzyme (R01492, EC 2.5.1.17). Catalysed by cob(I)alamin adenosyltransferase: OHA_1_02729; cob(I)alamin adenosyltransferase: cobO.
  Pyridoxine <=> Pyridoxine phosphate. ATP + Pyridoxine <=> ADP + Pyridoxine phosphate (R01909, EC 2.7.1.35). Catalysed by pyridoxine kinase: pdxK.
  7,8-Dihydromethanopterin => 5,6,7,8-Tetrahydromethanopterin. 5,6,7,8-Tetrahydromethanopterin + NADP+ <=> 7,8-Dihydromethanopterin + H+ + NADPH (R03388, EC 1.5.1.47). Catalysed by dihydromethanopterin reductase: dmrA (OHA_1_01951).
  5,6,7,8-Tetrahydromethanopterin => Tetrahydrosarcinapterin. ATP + 5,6,7,8-Tetrahydromethanopterin + L-Glutamate <=> ADP + Orthophosphate + Tetrahydrosarcinapterin (R09594, EC 6.3.2.33). Catalysed by tetrahydromethanopterin:alpha-L-glutamate ligase: rimK (OHA_1_01034).
  L-Cysteine => [Enzyme]-S-sulfanylcysteine. [Enzyme]-cysteine + L-Cysteine <=> [Enzyme]-S-sulfanylcysteine + L-Alanine (R07460, EC 2.8.1.7). Catalysed by cysteine desulfurase: nifS_1 (OHA_1_00960), nifS_2 (OHA_1_01552).
  7,8-Dihydrobiopterin => Tetrahydrobiopterin. Tetrahydrobiopterin + NADP+ <=> 7,8-Dihydrobiopterin + NADPH + H+ (R11765, EC 1.5.1.3). Catalysed by dihydrofolate reductase: dhfrIII.
  THF-polyglutamate <=> THF-polyglutamate. ATP + THF-polyglutamate(n) + L-Glutamate <=> ADP + Orthophosphate + THF-polyglutamate(n+1) (R04241, EC 6.3.2.17). Catalysed by dihydrofolate synthase / folylpolyglutamate synthase: folC.

Other genes on the map:
  OHA_1_03430: hypothetical protein [K24843]

Modules complete in this genome:
  Tetrahydrofolate biosynthesis, GTP => THF (M00126)
  Adenine ribonucleotide biosynthesis, IMP => ADP,ATP (M00049)
  Pyrimidine ribonucleotide biosynthesis, UMP => UDP/UTP,CDP/CTP (M00052)
  C1-unit interconversion, prokaryotes (M00140)
  Glutathione biosynthesis, glutamate => glutathione (M00118)
  Coenzyme A biosynthesis, pantothenate => CoA (M00120)
  Lipoic acid biosynthesis, plants and bacteria, octanoyl-ACP => dihydrolipoyl-E2/H (M00881)
  Molybdenum cofactor biosynthesis, GTP => molybdenum cofactor (M00880)
